Pathway: Histidine metabolism - Burkholderia sp. HB1
KEGG pathway buq00340
Organism: Burkholderia sp. HB1 (Prokaryotes > Bacteria > Betaproteobacteria > Burkholderia)
Genes are placed on KEGG's reference pathway by orthology. The organism may not use every step.
Class: Metabolism > Amino acid metabolism

[Histidine biosynthesis, PRPP => histidine (module M00026, complete in this genome)]
1) 5-Phospho-alpha-D-ribose 1-diphosphate <=> 1-(5-Phospho-D-ribosyl)-ATP. 1-(5-Phospho-D-ribosyl)-ATP + Diphosphate <=> ATP + 5-Phospho-alpha-D-ribose 1-diphosphate (R01071, EC 2.4.2.17). Catalysed by ATP phosphoribosyltransferase: hisG (AC233_16265); ATP phosphoribosyltransferase regulatory subunit: hisZ (AC233_11490).
2) 1-(5-Phospho-D-ribosyl)-ATP => Phosphoribosyl-AMP. 1-(5-Phospho-D-ribosyl)-ATP + H2O <=> Phosphoribosyl-AMP + Diphosphate (R04035, EC 3.6.1.31). Catalysed by phosphoribosyl-ATP pyrophosphohydrolase: AC233_16220.
3) Phosphoribosyl-AMP => 5-(5-Phospho-D-ribosylaminoformimino)-1-(5-phosphoribosyl)-imidazole-4-carboxamide. Phosphoribosyl-AMP + H2O <=> 5-(5-Phospho-D-ribosylaminoformimino)-1-(5-phosphoribosyl)-imidazole-4-carboxamide (R04037, EC 3.5.4.19). Catalysed by phosphoribosyl-AMP cyclohydrolase: AC233_16225.
4) 5-(5-Phospho-D-ribosylaminoformimino)-1-(5-phosphoribosyl)-imidazole-4-carboxamide <=> N-(5'-Phospho-D-1'-ribulosylformimino)-5-amino-1-(5''-phospho-D-ribosyl)-4-imidazolecarboxamide (R04640, EC 5.3.1.16). Catalysed by phosphoribosylformimino-5-aminoimidazole carboxamide ribotide isomerase: AC233_16235, AC233_22145.
5) N-(5'-Phospho-D-1'-ribulosylformimino)-5-amino-1-(5''-phospho-D-ribosyl)-4-imidazolecarboxamide => D-erythro-1-(Imidazol-4-yl)glycerol 3-phosphate. N-(5'-Phospho-D-1'-ribulosylformimino)-5-amino-1-(5''-phospho-D-ribosyl)-4-imidazolecarboxamide + L-Glutamine <=> D-erythro-1-(Imidazol-4-yl)glycerol 3-phosphate + 1-(5'-Phosphoribosyl)-5-amino-4-imidazolecarboxamide + L-Glutamate (R04558, EC 4.3.2.10). Catalysed by imidazole glycerol-phosphate synthase subunit HisF: AC233_16230; imidazole glycerol-phosphate synthase subunit HisH: hisH (AC233_16240).
6) D-erythro-1-(Imidazol-4-yl)glycerol 3-phosphate => 3-(Imidazol-4-yl)-2-oxopropyl phosphate. D-erythro-1-(Imidazol-4-yl)glycerol 3-phosphate <=> 3-(Imidazol-4-yl)-2-oxopropyl phosphate + H2O (R03457, EC 4.2.1.19). Catalysed by imidazoleglycerol-phosphate dehydratase: AC233_16250.
7) 3-(Imidazol-4-yl)-2-oxopropyl phosphate <=> L-Histidinol phosphate. L-Histidinol phosphate + 2-Oxoglutarate <=> 3-(Imidazol-4-yl)-2-oxopropyl phosphate + L-Glutamate (R03243, EC 2.6.1.9). Catalysed by histidinol-phosphate aminotransferase: AC233_01720, AC233_13515, AC233_16255.
8) L-Histidinol phosphate => L-Histidinol. L-Histidinol phosphate + H2O <=> L-Histidinol + Orthophosphate (R03013, EC 3.1.3.15). Catalysed by histidinol-phosphatase: AC233_01395, AC233_02525.
9) L-Histidinol => L-Histidinal. L-Histidinol + NAD+ <=> L-Histidinal + NADH + H+ (R03012, EC 1.1.1.23). Catalysed by histidinol dehydrogenase: AC233_16260.
10) L-Histidinal => L-Histidine. L-Histidinal + H2O + NAD+ <=> L-Histidine + NADH + H+ (R01163, EC 1.1.1.23). Catalysed by histidinol dehydrogenase: AC233_16260.

[Histidine degradation, histidine => N-formiminoglutamate => glutamate (module M00045, complete in this genome)]
1) L-Histidine => Urocanate. L-Histidine <=> Urocanate + Ammonia (R01168, EC 4.3.1.3). Catalysed by histidine ammonia-lyase: AC233_06010, AC233_13755, AC233_30260.
2) Urocanate => 4-Imidazolone-5-propanoate. 4-Imidazolone-5-propanoate <=> Urocanate + H2O (R02914, EC 4.2.1.49). Catalysed by urocanate hydratase: AC233_06020.
3) 4-Imidazolone-5-propanoate => N-Formimino-L-glutamate. 4-Imidazolone-5-propanoate + H2O <=> N-Formimino-L-glutamate (R02288, EC 3.5.2.7). Catalysed by imidazolonepropionase: AC233_06030.
4) N-Formimino-L-glutamate => N-Formyl-L-glutamate. N-Formimino-L-glutamate + H2O <=> N-Formyl-L-glutamate + Ammonia (R02286, EC 3.5.3.13). Catalysed by formimidoylglutamate deiminase: AC233_06035.
5) N-Formyl-L-glutamate => L-Glutamate. N-Formyl-L-glutamate + H2O <=> Formate + L-Glutamate (R00525, EC 3.5.1.68). Catalysed by N-formylglutamate deformylase: AC233_06040.
  Alternative to steps 4-5: N-Formimino-L-glutamate => L-Glutamate. N-Formimino-L-glutamate + H2O <=> L-Glutamate + Formamide (R02285, EC 3.5.3.8). Catalysed by formiminoglutamase: AC233_03120.

[Further reactions]
  L-Glutamate + L-Cysteine => gamma-L-Glutamyl-L-cysteine. ATP + L-Glutamate + L-Cysteine <=> ADP + Orthophosphate + gamma-L-Glutamyl-L-cysteine (R00894, EC 6.3.2.2). Catalysed by glutamate---cysteine ligase: AC233_01480, AC233_17920.
  L-Histidine => Hercynine. L-Histidine + 3 S-Adenosyl-L-methionine + H+ <=> Hercynine + 3 S-Adenosyl-L-homocysteine (R01169, EC 2.1.1.44). Catalysed by L-histidine Nalpha-methyltransferase: AC233_26305.
  Imidazole-4-acetaldehyde => Imidazole-4-acetate. Imidazole-4-acetaldehyde + NAD+ + H2O <=> Imidazole-4-acetate + NADH + H+ (R04065, EC 1.2.1.3). Catalysed by aldehyde dehydrogenase (NAD+): AC233_04160, AC233_08555, AC233_09055, AC233_23795, AC233_24115, AC233_24370.

[Modules complete in this genome]
  Histidine biosynthesis, PRPP => histidine (M00026)
  Histidine degradation, histidine => N-formiminoglutamate => glutamate (M00045)
